One subsystem of SRR9274673.asm1 (Gibbons-Lab/2021_microbiome_course_data), a genome-scale metabolic model of an organism or community that the file does not name: 31 reactions and 21 genes.
The model file names no subsystems; reactions are grouped by the subsystem or pathway that their identifiers have in BiGG, VMH, KEGG or MetaCyc, so a group may be only a fragment of its pathway.

1. 2-Acetolactate methylmutase
   (S)-2-Acetolactate → 2-Oxo-3-hydroxyisovalerate  (cytosol)
   Genes: k141_54_63

2. (R)-2,3-Dihydroxy-3-methylbutanoate:NADP+ oxidoreductase
   (R)-2,3-Dihydroxy-3-methylbutanoate + NADP+ ⇌ 2-Oxo-3-hydroxyisovalerate + H+ + NADPH  (cytosol)
   Genes: k141_54_63

3. 2 methylbutanal dehydrogenase acid forming
   2 methylbutyraldehyde + H2O + NAD+ ⇌ 2 methyl butanoic acid + 2 H+ + NADH  (cytosol)

4. 2 methylbutanoic acid transport H symport
   2 methyl butanoic acid [cytosol] + H+ [cytosol] ⇌ 2 methyl butanoic acid [extracellular space] + H+ [extracellular space]

5. Acetolactate synthase, EC 2.2.1.6
   (S)-2-Acetolactate + Thiamine diphosphate ⇌ Hydroxy ethyl Thiamin diphosphate + Pyruvate  (cytosol)
   Genes: k141_54_60

6. O3-Acetyl-L-serine acetate-lyase (adding hydrogen sulfide)
   O-Acetyl-L-serine + Reduced thioredoxin + Thiosulfate → Acetate + L-Cysteine + Sulfite + Oxidized thioredoxin + H+  (cytosol)
   Genes: k141_119_29

7. Aspartate transaminase
   2-Oxoglutarate + L-Cysteine → L-Glutamate + Mercaptopyruvate  (cytosol)
   Genes: k141_34_11

8. L-alanine dehydrogenase, EC 1.4.1.1
   L-Alanine + H2O + NAD+ → H+ + NADH + Ammonium + Pyruvate  (cytosol)
   Genes: k141_75_27
   Rhea 18405, 18406; KEGG R00396; MetaNetX MNXR95687

9. Aspartate-semialdehyde dehydrogenase
   4-Phospho-L-aspartate + NADPH + H+ ⇌ L-Aspartate 4-semialdehyde + NADP+ + Phosphate  (cytosol)
   Genes: k141_42_262

10. Carboxyspermidine dehydrogenase, EC 1.5.1.43
   L-Aspartate 4-semialdehyde + H+ + NADPH + Putrescine → Carboxyspermidine + H2O + NADP+  (cytosol)
   Genes: k141_65_51
   Rhea 34111, 34112; KEGG R09079; MetaNetX MNXR96936

11. Carboxynorspermidine decarboxylase, EC 4.1.1.96
   Carboxyspermidine + H+ → CO2 + Spermidine  (cytosol)
   Genes: k141_315_150
   Rhea 34095, 34096; KEGG R09081; MetaNetX MNXR96935

12. Carbamoyl-phosphate synthase (glutamine-hydrolysing)
   2 ATP + L-Glutamine + H2O + Bicarbonate → 2 ADP + Carbamoyl phosphate + L-Glutamate + 2 H+ + Phosphate  (cytosol)
   Genes: k141_173_44 and k141_173_45

13. 3-deoxy-D-arabino-heptulosonate 7-phosphate synthetase
   D-Erythrose 4-phosphate + H2O + Phosphoenolpyruvate → 2-Dehydro-3-deoxy-D-arabino-heptonate 7-phosphate + Phosphate  (cytosol)
   Genes: k141_57_18

14. Homocitrate synthase
   Acetyl-CoA + 2-Oxoglutarate + H2O + 2 H+ → CoA + 2 Hydroxybutane 1 2 4 tricarboxylate C7H7O7  (cytosol)
   Genes: k141_303_3 or k141_303_6
   MetaNetX MNXR100572

15. 3-isopropylmalate dehydrogenase
   3-Carboxy-2-hydroxy-4-methylpentanoate + NAD+ → (2S)-2-isopropyl-3-oxosuccinate + H+ + NADH  (cytosol)
   Genes: k141_303_7

16. (2S)-2-isopropyl-3-oxosuccinate decarboxylation (spontaneous)
   (2S)-2-isopropyl-3-oxosuccinate + H+ → 4-Methyl-2-oxopentanoate + CO2  (cytosol)

17. L-Aspartate 2-oxoglutarate aminotransferase
   L-Arogenate + Oxaloacetate ⇌ L-Aspartate + Prephenate + H+  (cytosol)
   Genes: k141_173_54

18. Argininosuccinate synthase, reversible
   L-Aspartate + ATP + L-Citrulline → AMP + N(omega)-(L-Arginino)succinate + Diphosphate + H+  (cytosol)
   Genes: k141_178_37

19. LL-diaminopimelate aminotransferase, EC 2.6.1.83
   LL-2,6-Diaminoheptanedioate + 2-Oxoglutarate → L-Glutamate + H2O + H+ + 2,3,4,5-Tetrahydrodipicolinate  (cytosol)
   Genes: k141_173_54
   Rhea 23988, 23989; KEGG R07613; MetaNetX MNXR97144

20. L-Histidinol NAD oxidoreductase
   L-Histidinol + NAD+ → H+ + L-Histidinal + NADH  (cytosol)
   Genes: k141_78_179

21. L-Histidinal NAD oxidoreductase
   H2O + L-Histidinal + NAD+ → 2 H+ + L-Histidine + NADH  (cytosol)
   Genes: k141_78_179

22. Phosphoribosyl-ATP pyrophosphatase
   H2O + 1-(5-Phosphoribosyl)-ATP → Diphosphate + 1-(5-Phosphoribosyl)-AMP + H+  (cytosol)
   Genes: k141_123_21

23. 2 oxobutanoyl coa phosphotransacetylation
   2-Methylbutanoyl-CoA + Phosphate → 2 methylbutanoyl p + CoA  (cytosol)
   Genes: k141_178_110

24. 2 methylbutanoyl p acyl kinase
   2 methylbutanoyl p + ADP → 2 methyl butanoic acid + ATP  (cytosol)
   Genes: k141_178_109

25. Isovaleryl coa phosphotransacetylation
   Isovaleryl-CoA + Phosphate → CoA + Isovaleryl phosphate  (cytosol)
   Genes: k141_178_110

26. Isovaleryl p acyl kinase
   ADP + Isovaleryl phosphate → 3 methylbutanoic acid + ATP  (cytosol)
   Genes: k141_178_109

27. Isobutyryl phosphotransacetylase
   Isobutyryl-CoA + Phosphate → CoA + Isobutyryl phosphate  (cytosol)
   Genes: k141_178_110

28. Isobutyryl p acyl kinase
   ADP + Isobutyryl phosphate → 2 methylpropanoic acid + ATP  (cytosol)
   Genes: k141_178_109

29. 2 methylpropanoic acid transport H symport
   2 methylpropanoic acid [cytosol] + H+ [cytosol] ⇌ 2 methylpropanoic acid [extracellular space] + H+ [extracellular space]

30. Shikimate kinase
   ATP + Shikimate → ADP + Shikimate 5-phosphate + H+  (cytosol)
   Genes: k141_42_15

31. Phosphoserine:homoserine phosphotransferase
   L-Homoserine + O-Phospho-L-serine → O-Phospho-L-homoserine + L-Serine  (cytosol)
   MetaNetX MNXR104599

Subsystem: Amino Acid Metabolism